ubiquinol-7 biosynthesis (prokaryotic) in an organism or community that the file does not name
Subsystem of bin1 (pavan-kumar-s/community_modelling), a genome-scale metabolic model of an organism or community that the file does not name. It holds 12 reactions and 4 genes.

- S-Adenosyl-L-methionine + 2-Hexaprenyl-6-methoxy-1,4-benzoquinone => H+ + S-Adenosyl-homocysteine + 2-Hexaprenyl-3-methyl-6-methoxy-1,4-benzoquinone in the cytosol. rxn03391 (EC 2.1.1.201), encoded by NODE_32_71891_72643 or NODE_43_16214_15462.
- S-Adenosyl-L-methionine + 2-Octaprenyl-6-hydroxyphenol <=> H+ + S-Adenosyl-homocysteine + 2-Octaprenyl-6-methoxyphenol in the cytosol. S-adenosyl-L-methionine:3-(all-trans-octaprenyl)benzene-1,2-diol 2-O-methyltransferase (EC 2.1.1.222), encoded by NODE_1_117934_117218.
- S-Adenosyl-L-methionine + 3-Demethylubiquinone-9 <=> S-Adenosyl-homocysteine + Ubiquinone-9 in the cytosol. S-adenosyl-L-methionine:2-nonaprenyl-3-methyl-5-hydroxy-6-methoxy-1,4-benzoquinone 3-O-methyltransferase (EC 2.1.1.64), encoded by NODE_1_117934_117218.
- S-Adenosyl-L-methionine + 2-Octaprenyl-3-methyl-5-hydroxy-6-methoxy-1,4-benzoquinol <=> H+ + S-Adenosyl-homocysteine + Ubiquinol-8 in the cytosol. 5-demethylubiquinone-8 methyltransferase (EC 2.1.1.64), encoded by NODE_1_117934_117218.
- S-Adenosyl-L-methionine + 2-Octaprenyl-3-methyl-5-hydroxy-6-methoxy-1,4-benzoquinone <=> H+ + S-Adenosyl-homocysteine + Ubiquinone-8 in the cytosol. 3-demethylubiquinone-9 3-o-methyltransferase (EC 2.1.1.64), encoded by NODE_1_117934_117218.
- S-Adenosyl-L-methionine + 3-Polyprenylcatechol <=> H+ + S-Adenosyl-homocysteine + 2-Polyprenyl-6-methoxyphenol in the cytosol. S-adenosyl-L-methionine:3-polyprenylcatechol 1-O-methyltransferase (EC 2.1.1.222), encoded by NODE_1_117934_117218.
- S-Adenosyl-L-methionine + 2-Polyprenyl-3-methyl-5-hydroxy-6-methoxy-1,4-benzoquinone <=> H+ + S-Adenosyl-homocysteine + Q in the cytosol. R08781 (EC 2.1.1.64), encoded by NODE_1_117934_117218.
- S-Adenosyl-L-methionine + 2-Octaprenyl-6-methoxy-1,4-benzoquinone => H+ + S-Adenosyl-homocysteine + 2-Octaprenyl-3-methyl-6-methoxy-1,4-benzoquinone in the cytosol. rxn03397_c0 (EC 2.1.1.201), encoded by NODE_32_71891_72643 or NODE_43_16214_15462.
- 4-Hydroxybenzoate + all-trans-Hexaprenyl diphosphate => PPi + H+ + 3-Hexaprenyl-4-hydroxybenzoate in the cytosol. rxn03894 (EC 2.5.1.39), encoded by NODE_7_38579_39442.
- 4-Hydroxybenzoate + Solanesyl diphosphate => PPi + H+ + Nonaprenyl-4-hydroxybenzoate in the cytosol. solanesyl-diphosphate:4-hydroxybenzoate nonaprenyltransferase (EC 2.5.1.39), encoded by NODE_7_38579_39442.
- S-Adenosyl-L-methionine + 2-Octaprenyl-6-methoxy-1,4-benzoquinol => H+ + S-Adenosyl-homocysteine + 2-Octaprenyl3-methyl-6-methoxy- 1,4-benzoquinol in the cytosol. 2-Octaprenyl-6-methoxy-benzoquinol methylase (EC 2.1.1.201), encoded by NODE_32_71891_72643 or NODE_43_16214_15462.
- S-Adenosyl-L-methionine + 2-Polyprenyl-6-methoxy-1,4-benzoquinone => H+ + S-Adenosyl-homocysteine + 2-Polyprenyl-3-methyl-6-methoxy-1,4-benzoquinone in the cytosol. R08774 (EC 2.1.1.201), encoded by NODE_32_71891_72643 or NODE_43_16214_15462.

Genes: NODE_32_71891_72643, NODE_43_16214_15462, NODE_1_117934_117218, NODE_7_38579_39442